KBase model GCF_000242595.2: Arginine and proline metabolism
Organism: Spirochaeta africana DSM 8902
18 reactions and 15 genes.
The model file names no subsystems; reactions are grouped by the subsystem or pathway that their identifiers have in BiGG, VMH, KEGG or MetaCyc, so a group may be only a fragment of its pathway.

1. L-Arginine iminohydrolase (rxn00395_c0), EC 3.5.3.6
   H2O + L-Arginine -> NH3 + Citrulline  (cytosol)
   Genes: SPIAF_RS05910

2. N2-Acetyl-L-ornithine:2-oxoglutarate aminotransferase (rxn01637_c0), EC 2.6.1.11
   2-Oxoglutarate + N-Acetylornithine <-> L-Glutamate + 2-Acetamido-5-oxopentanoate  (cytosol)
   Genes: SPIAF_RS00965

3. ATP:L-glutamate 5-phosphotransferase (rxn00179_c0), EC 2.7.2.11
   ATP + L-Glutamate <-> ADP + L-Glutamyl 5-phosphate  (cytosol)
   Genes: SPIAF_RS10155

4. L-glutamate-5-semialdehyde:NADP+ 5-oxidoreductase (phosphorylating) (rxn02373_c0), EC 1.2.1.41
   NADPH + H+ + L-Glutamyl 5-phosphate -> NADP + Phosphate + L-Glutamate5-semialdehyde  (cytosol)
   Genes: SPIAF_RS10150

5. L-glutamate 5-semialdehyde dehydratase (spontaneous) (rxn02374_c0)
   L-Glutamate5-semialdehyde -> H2O + H+ + 1-Pyrroline-5-carboxylate  (cytosol)

6. L-Proline:NADP+ 5-oxidoreductase (rxn00931_c0), EC 1.5.1.2
   NADP + L-Proline <-> NADPH + 2 H+ + 1-Pyrroline-5-carboxylate  (cytosol)
   Genes: SPIAF_RS09045

7. L-Proline:NAD+ 5-oxidoreductase (rxn00929_c0), EC 1.5.1.2
   NAD + L-Proline <-> NADH + 2 H+ + 1-Pyrroline-5-carboxylate  (cytosol)
   Genes: SPIAF_RS09045

8. Acetyl-CoA:L-glutamate N-acetyltransferase (rxn00192_c0), EC 2.3.1.1
   Acetyl-CoA + L-Glutamate -> CoA + H+ + N-Acetyl-L-glutamate  (cytosol)
   Genes: SPIAF_RS06295 and SPIAF_RS12580

9. N2-Acetyl-L-ornithine:L-glutamate N-acetyltransferase (rxn01636_c0), EC 2.3.1.35
   L-Glutamate + N-Acetylornithine <-> Ornithine + N-Acetyl-L-glutamate  (cytosol)
   Genes: SPIAF_RS12580

10. N2-Acetyl-L-ornithine amidohydrolase (rxn00469_c0), EC 3.5.1.14, 3.5.1.16
   H2O + N-Acetylornithine <-> Acetate + Ornithine  (cytosol)
   Genes: SPIAF_RS10170 and SPIAF_RS12510

11. Carbamoyl-phosphate:L-ornithine carbamoyltransferase (rxn01019_c0), EC 2.1.3.3
   Ornithine + Carbamoylphosphate -> Phosphate + H+ + Citrulline  (cytosol)
   Genes: SPIAF_RS05635

12. L-ornithine carboxy-lyase (putrescine-forming) (rxn00470_c0), EC 4.1.1.17
   Ornithine + H+ -> CO2 + Putrescine  (cytosol)

13. ATP:N-acetyl-L-glutamate 5-phosphotransferase (rxn01917_c0), EC 2.7.2.8
   ATP + N-Acetyl-L-glutamate <-> ADP + n-acetylglutamyl-phosphate  (cytosol)
   Genes: SPIAF_RS00970

14. N-acetyl-L-glutamate-5-semialdehyde:NADP+ 5-oxidoreductase (phosphrylating) (rxn02465_c0), EC 1.2.1.38
   NADPH + H+ + n-acetylglutamyl-phosphate -> NADP + Phosphate + 2-Acetamido-5-oxopentanoate  (cytosol)
   Genes: SPIAF_RS00975

15. L-arginine carboxy-lyase (agmatine-forming) (rxn00405_c0), EC 4.1.1.19
   L-Arginine + H+ -> CO2 + Agmatine  (cytosol)
   Genes: SPIAF_RS03265

16. Agmatine iminohydrolase (rxn01029_c0), EC 3.5.3.12
   H2O + Agmatine -> NH3 + N-Carbamoylputrescine  (cytosol)
   Genes: SPIAF_RS02450

17. 4-Aminobutyraldehyde:NAD+ oxidoreductase (rxn01459_c0), EC 1.2.1.3
   H2O + NADP + 4-Aminobutanal -> NADPH + 2 H+ + GABA  (cytosol)
   Genes: SPIAF_RS12620

18. 4-aminobutanal:NAD+ 1-oxidoreductase (rxn01851_c0), EC 1.2.1.-, 1.2.1.19, 1.2.1.3
   H2O + NAD + 4-Aminobutanal -> NADH + 2 H+ + GABA  (cytosol)
   Genes: SPIAF_RS12620

Genes: SPIAF_RS10155, SPIAF_RS06295, SPIAF_RS12580, SPIAF_RS05910, SPIAF_RS00965, SPIAF_RS03265, SPIAF_RS00970, SPIAF_RS09045, SPIAF_RS10170, SPIAF_RS12510, SPIAF_RS12620, SPIAF_RS10150, SPIAF_RS00975, SPIAF_RS02450, SPIAF_RS05635